Pathway: Ribosome - Myroides sp. JBRI-B21084
KEGG pathway mcla03010
Organism: Myroides sp. JBRI-B21084 (Prokaryotes > Bacteria > Bacteroidota > Myroides)
Projected from a reference pathway through KEGG orthologs, so not all of it need apply to this organism.
Class: Genetic Information Processing > Translation

Genes:
- P3875_01900: 16S ribosomal RNA [K01977]
- P3875_02110: 16S ribosomal RNA [K01977]
- P3875_04590: 16S ribosomal RNA [K01977]
- P3875_05200: 16S ribosomal RNA [K01977]
- P3875_08680: 16S ribosomal RNA [K01977]
- P3875_10550: 16S ribosomal RNA [K01977]
- P3875_01915: 23S ribosomal RNA [K01980]
- P3875_02125: 23S ribosomal RNA [K01980]
- P3875_04605: 23S ribosomal RNA [K01980]
- P3875_08665: 23S ribosomal RNA [K01980]
- P3875_10565: 23S ribosomal RNA [K01980]
- rrf (P3875_01920): 5S ribosomal RNA [K01985]
- rrf (P3875_02130): 5S ribosomal RNA [K01985]
- rrf (P3875_04610): 5S ribosomal RNA [K01985]
- rrf (P3875_05220): 5S ribosomal RNA [K01985]
- rrf (P3875_08660): 5S ribosomal RNA [K01985]
- rrf (P3875_10570): 5S ribosomal RNA [K01985]
- rpsA (P3875_10530): 30S ribosomal protein S1 [K02945]
- rpsB (P3875_02685): 30S ribosomal protein S2 [K02967]
- rpsC (P3875_11740): 30S ribosomal protein S3 [K02982]
- rpsD (P3875_11835): 30S ribosomal protein S4 [K02986]
- rpsE (P3875_11795): 30S ribosomal protein S5 [K02988]
- rpsF (P3875_01415): 30S ribosomal protein S6 [K02990]
- rpsG (P3875_11695): 30S ribosomal protein S7 [K02992]
- rpsH (P3875_11780): 30S ribosomal protein S8 [K02994]
- rpsI (P3875_02680): 30S ribosomal protein S9 [K02996]
- rpsJ (P3875_11705): 30S ribosomal protein S10 [K02946]
- rpsK (P3875_11830): 30S ribosomal protein S11 [K02948]
- rpsL (P3875_11690): 30S ribosomal protein S12 [K02950]
- rpsM (P3875_11825): 30S ribosomal protein S13 [K02952]
- rpsN (P3875_11775): 30S ribosomal protein S14 [K02954]
- rpsO (P3875_02810): 30S ribosomal protein S15 [K02956]
- P3875_03265: 30S ribosomal protein S16 [K02959]
- rpsQ (P3875_11755): 30S ribosomal protein S17 [K02961]
- rpsR (P3875_01420): 30S ribosomal protein S18 [K02963]
- rpsS (P3875_11730): 30S ribosomal protein S19 [K02965]
- rpsT (P3875_04405): 30S ribosomal protein S20 [K02968]
- rpsU (P3875_11205): 30S ribosomal protein S21 [K02970]
- rplA (P3875_11260): 50S ribosomal protein L1 [K02863]
- rplB (P3875_11725): 50S ribosomal protein L2 [K02886]
- rplC (P3875_11710): 50S ribosomal protein L3 [K02906]
- rplD (P3875_11715): 50S ribosomal protein L4 [K02926]
- rplE (P3875_11770): 50S ribosomal protein L5 [K02931]
- rplF (P3875_11785): 50S ribosomal protein L6 [K02933]
- rplI (P3875_01425): 50S ribosomal protein L9 [K02939]
- rplJ (P3875_11265): 50S ribosomal protein L10 [K02864]
- rplK (P3875_11255): 50S ribosomal protein L11 [K02867]
- rplL (P3875_11270): 50S ribosomal protein L7/L12 [K02935]
- rplM (P3875_02675): 50S ribosomal protein L13 [K02871]
- rplN (P3875_11760): 50S ribosomal protein L14 [K02874]
- rplO (P3875_11805): 50S ribosomal protein L15 [K02876]
- rplP (P3875_11745): 50S ribosomal protein L16 [K02878]
- rplQ (P3875_11845): 50S ribosomal protein L17 [K02879]
- rplR (P3875_11790): 50S ribosomal protein L18 [K02881]
- rplS (P3875_01615): 50S ribosomal protein L19 [K02884]
- rplT (P3875_08630): 50S ribosomal protein L20 [K02887]
- rplU (P3875_01120): 50S ribosomal protein L21 [K02888]
- rplV (P3875_11735): 50S ribosomal protein L22 [K02890]
- rplW (P3875_11720): 50S ribosomal protein L23 [K02892]
- rplX (P3875_11765): 50S ribosomal protein L24 [K02895]
- P3875_10065: 50S ribosomal protein L25/general stress protein Ctc [K02897]
- rpmA (P3875_01115): 50S ribosomal protein L27 [K02899]
- rpmB (P3875_05340): 50S ribosomal protein L28 [K02902]
- rpmC (P3875_11750): 50S ribosomal protein L29 [K02904]
- rpmD (P3875_11800): 50S ribosomal protein L30 [K02907]
- P3875_05550: type
- rpmF (P3875_10865): 50S ribosomal protein L32 [K02911]
- rpmG (P3875_05345): 50S ribosomal protein L33 [K02913]
- rpmH (P3875_05885): 50S ribosomal protein L34 [K02914]
- rpmI (P3875_08625): 50S ribosomal protein L35 [K02916]
- ykgO (P3875_11820): type [K02919]
